Model Exported from COBRA Toolbox (Ampholyt/ppa-yli-comparison): genome-scale metabolic model of Yarrowia lipolytica CLIB122
File iYli_2.0_corr_corr.xml in the GitHub repository Ampholyt/ppa-yli-comparison.

The model has 1479 reactions, 1087 metabolites and 645 genes. Metabolites by compartment: cytoplasm 608, mitochondrion 205, extracellular 143, endoplasmic_reticulum 110, periplasm 21.

Subsystems (reactions, genes):
- Transport, Extracellular: 143, 43
- Exchange reaction: 137, 0
- Transport, Mitochondrial: 123, 22
- Purine metabolism: 74, 44
- Pyrimidine metabolism: 65, 27
- Glycerophospholipid metabolism: 61, 31
- Fatty acid metabolism: 56, 9
- Transport, Endoplasmic reticulum: 47, 0
- Sphingolipid metabolism: 41, 18
- Cysteine and methionine metabolism: 36, 34
- Fatty acid elongation: 33, 5
- Steroid biosynthesis: 30, 15
- Valine, leucine and isoleucine biosynthesis: 30, 17
- Folate biosynthesis: 28, 10
- Glycine, serine and threonine metabolism: 27, 24
- Valine, leucine and isoleucine degradation: 27, 19
- Glycolysis/Gluconeogenesis: 25, 38
- Arginine and proline metabolism: 24, 22
- Glycerolipid metabolism: 24, 21
- Phenylalanine, tyrosine and tryptophan biosynthesis: 23, 17
- Fatty acid biosynthesis: 22, 5
- Tryptophan metabolism: 21, 19
- Nicotinate and nicotinamide metabolism: 17, 12
- Lysine biosynthesis: 15, 8
- Pyruvate metabolism: 15, 14
- Citrate cycle (TCA cycle): 15, 19
- Starch and sucrose metabolism: 14, 16
- Vitamin B6 metabolism: 14, 7
- Pantothenate and CoA biosynthesis: 13, 9
- Riboflavin metabolism: 13, 15
- Tyrosine metabolism: 13, 8
- One carbon pool by folate: 12, 10
- Terpenoid backbone biosynthesis: 12, 10
- Transport, Peroxisome: 12, 0
- Alanine, aspartate and glutamate metabolism: 11, 11
- Fructose and mannose metabolism: 11, 13
- Pentose phosphate pathway: 11, 12
- Porphyrin and chlorophyll metabolism: 11, 10
- N-Glycan biosynthesis: 11, 12
- Amino sugar and nucleotide sugar metabolism: 10, 17
- Inositol phosphate metabolism: 10, 9
- Thiamine metabolism: 10, 3
- Histidine metabolism: 9, 7
- Propanoate metabolism: 9, 6
- Ubiquinone and other terpenoid-quinone biosynthesis: 9, 8
- group1: 9, 0
- Glutathione metabolism: 8, 9
- Glyoxylate and dicarboxylate metabolism: 7, 8
- Oxidative phosphorylation: 7, 35
- Nitrogen metabolism: 7, 7
- Phenylalanine metabolism: 7, 9
- Synthesis and degradation of ketone bodies: 7, 6
- Methane metabolism: 6, 12
- Pentose and glucuronate interconversions: 6, 5
- Sulfur metabolism: 6, 6
- Biotin metabolism: 6, 5
- beta-Alanine metabolism: 5, 11
- Butanoate metabolism: 5, 5
- Lysine degradation: 5, 5
- Galactose metabolism: 4, 4
- Taurine and hypotaurine metabolism: 3, 1
- TCA cycle: 3, 2
- pyruvate metabolism: 1, 1
- Maintenance: 1, 25
- Transport, mitochondrial: 1, 0
- Glycerolipid Metabolism: 1, 0

Biomass reaction biomass_C: 0.243866 L-Glutamine [cytoplasm] + 0.243904 L-Glutamate [cytoplasm] + 23.09 H2O [cytoplasm] + 23.09 ATP [cytoplasm] + 0.567939 L-Alanine [cytoplasm] + 0.186531 L-Aspartate [cytoplasm] + 0.509943 Glycine [cytoplasm] + 0.055401 AMP [cytoplasm] + 0.186498 L-Asparagine [cytoplasm] + 0.868358 Chitin [cytoplasm] + 0.125563 L-Arginine [cytoplasm] + 0.206372 L-Proline [cytoplasm] + 0.044232 L-Methionine [cytoplasm] + 0.003632 L-Cysteine [cytoplasm] + 0.284699 L-Serine [cytoplasm] + 0.210543 L-Threonine [cytoplasm] + 5.8e-05 Phosphatidate [cytoplasm] + 0.000234 Triacylglycerol [cytoplasm] + 0.000346 Phosphatidylcholine [cytoplasm] + 0.000237 Phosphatidylethanolamine [cytoplasm] + 0.05721 CMP [cytoplasm] + 3.5e-05 Phosphatidylserine [cytoplasm] + 7.5e-05 1-Phosphatidyl-D-myo-inositol [cytoplasm] + 0.053881 L-Histidine [cytoplasm] + 0.275005 L-Lysine [cytoplasm] + 0.050871 GMP [cytoplasm] + 0.01007 dAMP [cytoplasm] + 0.009226 dGMP [cytoplasm] + 0.082571 L-Phenylalanine [cytoplasm] + 0.041282 L-Tyrosine [cytoplasm] + 0.002154 L-Tryptophan [cytoplasm] + 0.010353 dTMP [cytoplasm] + 0.059363 UMP [cytoplasm] + 0.010436 dCMP [cytoplasm] + 0.02 Sulfate [cytoplasm] + 0.00686 alpha,alpha-Trehalose [cytoplasm] + 0.943397 1,3-beta-D-Glucan [cytoplasm] + 0.035251 Ergosterol [cytoplasm] + 0.003029 Zymosterol [cytoplasm] + 0.19455 L-Leucine [cytoplasm] + 0.172773 L-Valine [cytoplasm] + 0.090566 L-Isoleucine [cytoplasm] + 0.235849 Mannan [cytoplasm] => 23.09 H+ [cytoplasm] + 23.09 ADP [cytoplasm] + 23.09 Orthophosphate [cytoplasm] + biomass [extracellular]